Valine, leucine and isoleucine degradation in an organism or community that the file does not name
Subsystem of unknown_taxon_SEED_model (freiburgermsu/CommScores), a genome-scale metabolic model of an organism or community that the file does not name. It holds 23 reactions and 52 genes.
The model file names no subsystems; reactions are grouped by the subsystem or pathway that their identifiers have in BiGG, VMH, KEGG or MetaCyc, so a group may be only a fragment of its pathway.

- NAD + 2-methyl-3-hydroxy-butyryl-CoA ⇌ NADH + H+ + 2-Methylacetoacetyl-CoA in the cytosol. (2S,3S)-3-hydroxy-2-methylbutanoyl-CoA:NAD+ oxidoreductase (EC 1.1.1.178, 1.1.1.35), encoded by PK_S18_assembly.RAST.CDS.4271 or PK_S18_assembly.RAST.CDS.4508 or PK_S18_assembly.RAST.CDS.5820.
- Acetyl-CoA + Propionyl-CoA ⇌ CoA + 2-Methylacetoacetyl-CoA in the cytosol. acetyl CoA propanoyl CoA 2 C acetyltransferase (EC 2.3.1.16, 2.3.1.9), encoded by PK_S18_assembly.RAST.CDS.1103 or PK_S18_assembly.RAST.CDS.1280 or PK_S18_assembly.RAST.CDS.1509 or PK_S18_assembly.RAST.CDS.1509_mRNA or PK_S18_assembly.RAST.CDS.348 or PK_S18_assembly.RAST.CDS.4507 or PK_S18_assembly.RAST.CDS.4507_mRNA or PK_S18_assembly.RAST.CDS.5819 or PK_S18_assembly.RAST.CDS.6006.
- Dihydrolipoamide + Isobutyryl-CoA ⇌ CoA + S-(2-Methylpropionyl)-dihydrolipoamide in the cytosol. 2 methylpropanoyl CoA enzyme N6 dihydrolipoyllysine S 2 methylpropanoyltransferase (EC 2.3.1.168), encoded by PK_S18_assembly.RAST.CDS.3055 or PK_S18_assembly.RAST.CDS.3055_mRNA.
- Lipoamide + 2-Methyl-1-hydroxypropyl-TPP ⇌ TPP + S-(2-Methylpropionyl)-dihydrolipoamide in the cytosol. rxn07431 (EC 1.2.4.4), encoded by (PK_S18_assembly.RAST.CDS.3054 or PK_S18_assembly.RAST.CDS.3054_mRNA) and (PK_S18_assembly.RAST.CDS.3053 or PK_S18_assembly.RAST.CDS.3053_mRNA).
- TPP + H+ + 3MOP → CO2 + 2-Methyl-1-hydroxybutyl-TPP in the cytosol. rxn07434 (EC 1.2.4.4), encoded by (PK_S18_assembly.RAST.CDS.3054 or PK_S18_assembly.RAST.CDS.3054_mRNA) and (PK_S18_assembly.RAST.CDS.3053 or PK_S18_assembly.RAST.CDS.3053_mRNA).
- Lipoamide + 2-Methyl-1-hydroxybutyl-TPP ⇌ TPP + S-(2-Methylbutanoyl)-dihydrolipoamide-E in the cytosol. rxn07435 (EC 1.2.4.4), encoded by (PK_S18_assembly.RAST.CDS.3054 or PK_S18_assembly.RAST.CDS.3054_mRNA) and (PK_S18_assembly.RAST.CDS.3053 or PK_S18_assembly.RAST.CDS.3053_mRNA).
- Lipoamide + 3-Methyl-1-hydroxybutyl-TPP ⇌ TPP + S-(3-Methylbutanoyl)-dihydrolipoamide-E in the cytosol. rxn07433 (EC 1.2.4.4), encoded by (PK_S18_assembly.RAST.CDS.3054 or PK_S18_assembly.RAST.CDS.3054_mRNA) and (PK_S18_assembly.RAST.CDS.3053 or PK_S18_assembly.RAST.CDS.3053_mRNA).
- TPP + H+ + 3-Methyl-2-oxobutanoate → CO2 + 2-Methyl-1-hydroxypropyl-TPP in the cytosol. rxn07430 (EC 1.2.4.4), encoded by (PK_S18_assembly.RAST.CDS.3054 or PK_S18_assembly.RAST.CDS.3054_mRNA) and (PK_S18_assembly.RAST.CDS.3053 or PK_S18_assembly.RAST.CDS.3053_mRNA).
- TPP + H+ + 4MOP → CO2 + 3-Methyl-1-hydroxybutyl-TPP in the cytosol. rxn07432 (EC 1.2.4.4), encoded by (PK_S18_assembly.RAST.CDS.3054 or PK_S18_assembly.RAST.CDS.3054_mRNA) and (PK_S18_assembly.RAST.CDS.3053 or PK_S18_assembly.RAST.CDS.3053_mRNA).
- Dihydrolipoamide + Isovaleryl-CoA ⇌ CoA + S-(3-Methylbutanoyl)-dihydrolipoamide-E in the cytosol. 3 methylbutanoyl CoA enzyme N6 dihydrolipoyllysine S 3 methylbutanoyltransferase (EC 2.3.1.168), encoded by PK_S18_assembly.RAST.CDS.3055 or PK_S18_assembly.RAST.CDS.3055_mRNA.
- Dihydrolipoamide + 2-Methylbutyryl-CoA ⇌ CoA + S-(2-Methylbutanoyl)-dihydrolipoamide-E in the cytosol. S 2 methylbutanoyl CoA enzyme N6 dihydrolipoyllysine S 2 methylbutanoyltransferase (EC 2.3.1.168), encoded by PK_S18_assembly.RAST.CDS.3055 or PK_S18_assembly.RAST.CDS.3055_mRNA.
- HMG-CoA ⇌ H2O + 3-Methylglutaconyl-CoA in the cytosol. S 3 Hydroxy 3 methylglutaryl CoA hydro lyase trans 3 methylglutaconyl CoA forming (EC 4.2.1.18), encoded by PK_S18_assembly.RAST.CDS.1122 or PK_S18_assembly.RAST.CDS.1122_mRNA.
- 2-Oxoglutarate + L-Isoleucine ⇌ L-Glutamate + 3MOP in the cytosol. L-Isoleucine:2-oxoglutarate aminotransferase (EC 2.6.1.42), encoded by PK_S18_assembly.RAST.CDS.5198 or PK_S18_assembly.RAST.CDS.5198_mRNA.
- 2-Oxoglutarate + L-Valine ⇌ L-Glutamate + 3-Methyl-2-oxobutanoate in the cytosol. L-Valine:2-oxoglutarate aminotransferase (EC 2.6.1.42, 2.6.1.6), encoded by PK_S18_assembly.RAST.CDS.5198 or PK_S18_assembly.RAST.CDS.5198_mRNA.
- 2-Oxoglutarate + L-Leucine ⇌ L-Glutamate + 4MOP in the cytosol. L-Leucine:2-oxoglutarate aminotransferase (EC 2.6.1.42, 2.6.1.6, 2.6.1.67), encoded by PK_S18_assembly.RAST.CDS.5198 or PK_S18_assembly.RAST.CDS.5198_mRNA.
- H2O + NAD + L-Leucine ⇌ NADH + NH3 + H+ + 4MOP in the cytosol. L-leucine:NAD+ oxidoreductase(deaminating) (EC 1.4.1.9), encoded by PK_S18_assembly.RAST.CDS.3052 or PK_S18_assembly.RAST.CDS.3052_mRNA.
- H2O + NAD + L-Valine ⇌ NADH + NH3 + H+ + 3-Methyl-2-oxobutanoate in the cytosol. L-Valine:NAD+ oxidoreductase(deaminating) (EC 1.4.1.-, 1.4.1.23, 1.4.1.9), encoded by PK_S18_assembly.RAST.CDS.3052 or PK_S18_assembly.RAST.CDS.3052_mRNA.
- H2O + Methacrylyl-CoA ⇌ (S)-3-Hydroxyisobutyryl-CoA in the cytosol. (S)-3-Hydroxyisobutyryl-CoA hydro-lyase (EC 4.2.1.17), encoded by PK_S18_assembly.RAST.CDS.1320 or PK_S18_assembly.RAST.CDS.1320_mRNA or PK_S18_assembly.RAST.CDS.1321 or PK_S18_assembly.RAST.CDS.1321_mRNA or PK_S18_assembly.RAST.CDS.3506 or PK_S18_assembly.RAST.CDS.3506_mRNA or PK_S18_assembly.RAST.CDS.4188 or PK_S18_assembly.RAST.CDS.4188_mRNA or PK_S18_assembly.RAST.CDS.4280 or PK_S18_assembly.RAST.CDS.4280_mRNA or PK_S18_assembly.RAST.CDS.4508 or PK_S18_assembly.RAST.CDS.5820.
- H2O + (S)-3-Hydroxyisobutyryl-CoA → CoA + H+ + 3-Hydroxyisobutyrate in the cytosol. (S)-3-Hydroxyisobutyryl-CoA hydrolase (EC 3.1.2.4), encoded by PK_S18_assembly.RAST.CDS.4735 or PK_S18_assembly.RAST.CDS.4735_mRNA or PK_S18_assembly.RAST.CDS.4968 or PK_S18_assembly.RAST.CDS.4968_mRNA.
- 2-methyl-3-hydroxy-butyryl-CoA ⇌ H2O + Tiglyl-CoA in the cytosol. (2S,3S)-3-Hydroxy-2-methylbutanoyl-CoA hydro-liase (EC 4.2.1.17), encoded by PK_S18_assembly.RAST.CDS.1320 or PK_S18_assembly.RAST.CDS.1320_mRNA or PK_S18_assembly.RAST.CDS.1321 or PK_S18_assembly.RAST.CDS.1321_mRNA or PK_S18_assembly.RAST.CDS.3506 or PK_S18_assembly.RAST.CDS.3506_mRNA or PK_S18_assembly.RAST.CDS.4188 or PK_S18_assembly.RAST.CDS.4188_mRNA or PK_S18_assembly.RAST.CDS.4280 or PK_S18_assembly.RAST.CDS.4280_mRNA or PK_S18_assembly.RAST.CDS.4508 or PK_S18_assembly.RAST.CDS.5820.
- FADH2 + Dimethylacryloyl-CoA → FAD + H+ + Isovaleryl-CoA in the cytosol. 3-Methylbutanoyl-CoA:(acceptor) 2,3-oxidoreductase (EC 1.3.8.4, 1.3.99.10, 1.3.99.3), encoded by PK_S18_assembly.RAST.CDS.1124 or PK_S18_assembly.RAST.CDS.1124_mRNA.
- L-Alanine + 3-Oxo-2-methylpropanoate ⇌ Pyruvate + L-3-Amino-isobutyrate in the cytosol. L-Alanine:3-oxopropanoate aminotransferase (EC 2.6.1.18), encoded by PK_S18_assembly.RAST.CDS.2204 or PK_S18_assembly.RAST.CDS.2204_mRNA or PK_S18_assembly.RAST.CDS.5510 or PK_S18_assembly.RAST.CDS.5510_mRNA or PK_S18_assembly.RAST.CDS.590 or PK_S18_assembly.RAST.CDS.590_mRNA or PK_S18_assembly.RAST.CDS.6209 or PK_S18_assembly.RAST.CDS.6209_mRNA.
- ATP + H2CO3 + Dimethylacryloyl-CoA → ADP + Phosphate + H+ + 3-Methylglutaconyl-CoA in the cytosol. 3-Methylcrotonoyl-CoA:carbon-dioxide ligase (ADP-forming) (EC 6.4.1.4), encoded by (PK_S18_assembly.RAST.CDS.1121 or PK_S18_assembly.RAST.CDS.1121_mRNA) or (PK_S18_assembly.RAST.CDS.1123 or PK_S18_assembly.RAST.CDS.1123_mRNA).